One subsystem of AGORA2 Mycobacterium abscessus 9808, a genome-scale metabolic model of Mycobacterium abscessus 9808, version 2.01: 7 reactions and 6 genes.
Reactions are grouped by the subsystem they have in other AGORA2 strains.

1. Cytidine Deaminase, EC 3.5.4.5
   Cytidine + H2O + H+ => Ammonium + Uridine  (cytoplasm)
   Genes: D498_RS0120375
   Rhea 16072; KEGG R01878; MetaNetX MNXR97039

2. Deoxycytidine Deaminase, EC 3.5.4.5
   Deoxycytidine + H2O + H+ => Deoxyuridine + Ammonium  (cytoplasm)
   Genes: D498_RS0120375
   Rhea 13436; KEGG R02485; MetaNetX MNXR97207

3. Dihydropyrimidinase (5, 6-Dihydrouracil), EC 3.5.2.2
   5,6-dihydrouracil + H2O => N-carbamoyl-beta-alaninate + H+  (cytoplasm)
   Genes: D498_RS0118585
   Rhea 16124; KEGG R02269; MetaNetX MNXR97432

4. Dihydropyrimidinase (Dihydrothymine), EC 3.5.2.2
   5,6-dihydrothymine + H2O => 3-Ureidoisobutyrate + H+  (cytoplasm)
   Genes: D498_RS0118585
   MetaNetX MNXR97433

5. DUTP Diphosphatase, EC 3.6.1.-, 3.6.1.23, 3.6.1.9
   dUTP + H2O => dUMP + H+ + Diphosphate  (cytoplasm)
   Genes: D498_RS0123545
   Rhea 10251; KEGG R02100; MetaNetX MNXR97822

6. Thymidine Phosphorylase, EC 2.4.2.2, 2.4.2.4
   phosphate + Thymidine <=> 2-Deoxy-D-ribose 1-phosphate + Thymine  (cytoplasm)
   Genes: D498_RS0120370
   KEGG R01570; MetaNetX MNXR104887

7. P1,P4-Bis(5-nucleosyl)-tetraphosphate nucleotidohydrolase, EC 3.6.1.17
   H2O + P1,P4-Bis(5-uridyl) tetraphosphate; UppppU <=> 2 H+ + UMP + UTP  (cytoplasm)
   Genes: D498_RS0117820 or D498_RS0111860
   MetaNetX MNXR73713

Genes: D498_RS0120375, D498_RS0118585, D498_RS0123545, D498_RS0120370, D498_RS0117820, D498_RS0111860

Subsystem: Pyrimidine catabolism